Nucleotide interconversion in Klebsiella pneumoniae UHKPC04
Subsystem of AGORA2 Klebsiella pneumoniae UHKPC04, a genome-scale metabolic model of Klebsiella pneumoniae UHKPC04, version 2.01. It holds 84 reactions and 71 genes.
Reactions are grouped by the subsystem they have in other AGORA2 strains.

reaction | equation | compartment | EC | gene rule | PMID
23PDE2: 2,3-Cyclic UMP 3-nucleotidohydrolase | 2,3-cyclic UMP(1-) + H2O → 3-UMP(2-) + H+ | cytoplasm | 3.1.4.16 | WP_002886704.1 or HK33_RS21345 | -
23PDE4: 2,3-Cyclic CMP 3-nucleotidohydrolase | 2,3-Cyclic CMP + H2O → 3-cmp + H+ | cytoplasm | 3.1.4.16 | WP_002886704.1 or HK33_RS21345 | -
23PDE7: 2,3-Cyclic AMP 3-nucleotidohydrolase | 2,3-Cyclic AMP + H2O → 3-AMP(2-) + H+ | cytoplasm | 3.1.4.16 | HK33_RS21345 or WP_002886704.1 | -
23PDE9: 2,3-Cyclic GMP 3-nucleotidohydrolase | 2,3-Cyclic GMP + H2O → 3-GMP + H+ | cytoplasm | 3.1.4.16 | WP_002886704.1 or HK33_RS21345 | -
ADK1: Adenylate Kinase | AMP + ATP ⇌ 2 ADP | cytoplasm | 2.7.4.3 | 1284823.3.571_17.peg | -
ADK2: adenylate kinase (Inorganic triphosphate) | AMP + triphosphate(5-) ⇌ ADP + Diphosphate | cytoplasm | 2.7.4.3 | HK33_RS24045 or WP_002892184.1 or WP_004151218.1 | -
ADK3: Adentylate Kinase (GTP) | AMP + GTP ⇌ ADP + GDP | cytoplasm | 2.7.4.10, 2.7.4.4 | 1284823.3.571_17.peg | -
ADNCYC: Adenylate Cyclase | ATP → 3,5-cyclic AMP(1-) + Diphosphate | cytoplasm | 4.6.1.1 | WP_002883383.1 or HK33_RS04790 or HK33_RS02020 or WP_002883383.1 or HK33_RS04790 or HK33_RS02020 | -
PDE1: 3, 5-Cyclic-Nucleotide Phosphodiesterase | 3,5-cyclic AMP(1-) + H2O → AMP + H+ | cytoplasm | 3.1.4.17, 3.1.4.53 | HK33_RS01950 or HK33_RS05140 | -
ADPRDP: ADPribose Diphosphatase | ADPribose + H2O → AMP + 2 H+ + alpha-D-Ribose 5-phosphate | cytoplasm | 3.6.1.13 | HK33_RS01960 or WP_002922970.1 | -
AMPN: AMP nucleosidase | AMP + H2O → Adenine + alpha-D-Ribose 5-phosphate | cytoplasm | 3.2.2.4 | WP_004148975.1 or HK33_RS21540 | -
ADD: adenine deaminase | Adenine + H2O + H+ → Hypoxanthine + Ammonium | cytoplasm | 3.5.4.2 | WP_002912741.1 or HK33_RS06270 | -
PUNP1: Purine-Nucleoside Phosphorylase (Adenosine) | Adenosine + phosphate ⇌ Adenine + alpha-D-Ribose 1-phosphate | cytoplasm | 2.4.2.1 | HK33_RS07985 or WP_002887789.1 | -
PUNP7: Purine-Nucleoside Phosphorylase (Xanthosine) | phosphate + xanthosine ⇌ alpha-D-Ribose 1-phosphate + Xanthine | cytoplasm | 2.4.2.-, 2.4.2.1 | HK33_RS07985 or WP_002887789.1 | -
AP4AH: Ap4A hydrolase | P(1),P(4)-bis(5-adenosyl) tetraphosphate(4-) + H2O → 2 ADP + 2 H+ | cytoplasm | 3.6.1.41 | HK33_RS08310 | -
BPNT: 3, 5-Bisphosphate Nucleotidase | H2O + adenosine 3,5-bismonophosphate(4-) → AMP + phosphate | cytoplasm | 3.1.3.7, 3.1.3.97 | HK33_RS21350 | -
CNNH: 3,5-Cyclic-nucleotide 5-nucleotidohydrolase | 3,5-Cyclic nucleotide + H2O ⇌ Nucleoside 5-phosphate | cytoplasm | - | HK33_RS01950 or HK33_RS05140 | -
CYTDK1: ATPcytidine 5-Phosphotransferase | ATP + Cytidine → ADP + CMP + H+ | cytoplasm | 2.7.1.213, 2.7.1.48 | HK33_RS06450 or WP_002912442.1 or HK33_RS00645 or WP_004197968.1 | -
CYTDK2: cytidine kinase (GTP) | Cytidine + GTP → CMP + GDP + H+ | cytoplasm | 2.7.1.213, 2.7.1.48 | HK33_RS06450 or WP_002912442.1 or HK33_RS00645 or WP_004197968.1 | -
CYTK1: Cytidylate Kinase (CMP) | ATP + CMP ⇌ ADP + CDP | cytoplasm | 2.7.4.14, 2.7.4.25 | WP_002898160.1 or HK33_RS05240 | -
ADK5: adenylate kinase (CTP) | AMP + CTP ⇌ ADP + CDP | cytoplasm | - | 1284823.3.571_17.peg | -
NDPK3: Nucleoside-Diphosphate Kinase (ATP:CDP) | ATP + CDP ⇌ ADP + CTP | cytoplasm | 2.7.4.6 | HK33_RS02740 or WP_004144312.1 | -
DCTPD2: dCTP deaminase | CTP + H2O + H+ → Ammonium + UTP | cytoplasm | 3.5.4.13 | HK33_RS06455 | -
CTPS1: CTP Synthase (NH3) | ATP + Ammonium + UTP → ADP + CTP + 2 H+ + phosphate | cytoplasm | 6.3.4.2 | HK33_RS16190 or HK33_RS21095 or WP_004144895.1 or HK33_RS25560 | -
RNTR3: ribonucleoside-triphosphate reductase (CTP) | CTP + Reduced thioredoxin → dCTP + H2O + Oxidized thioredoxin | cytoplasm | 1.17.4.2 | HK33_RS26675 | -
ADK8: adenylate kinase (dCTP) | AMP + dCTP ⇌ ADP + dCDP | cytoplasm | - | 1284823.3.571_17.peg | -
CYTK2: Cytidylate Kinase (dCMP) | ATP + dCMP ⇌ ADP + dCDP | cytoplasm | 2.7.4.13, 2.7.4.14, 2.7.4.25 | HK33_RS05240 or WP_002898160.1 | -
NDPK7: Nucleoside-Diphosphate Kinase (ATP:dCDP) | ATP + dCDP ⇌ ADP + dCTP | cytoplasm | 2.7.4.6 | HK33_RS02740 or WP_004144312.1 | -
DCTPD: dCTP deaminase | dCTP + H2O + H+ → dUTP + Ammonium | cytoplasm | 3.5.4.13 | HK33_RS06455 | -
ADK11: adenylate kinase (dUTP) | AMP + dUTP ⇌ ADP + dUDP | cytoplasm | - | 1284823.3.571_17.peg | -
NDPK6: Nucleoside-Diphosphate Kinase (ATP:dUDP) | ATP + dUDP ⇌ ADP + dUTP | cytoplasm | 2.7.4.6 | HK33_RS02740 or WP_004144312.1 | -
URIDK3: ATP:dUMP Phosphotransferase | ATP + dUMP ⇌ ADP + dUDP | cytoplasm | 3.2.1.18 | HK33_RS24790 or HK33_RS10365 or WP_002922664.1 | -
CYTDK4: UTPcytidine 5-phosphotransferase | Cytidine + UTP → CMP + H+ + UDP | cytoplasm | 2.7.1.48 | HK33_RS06450 or WP_002912442.1 or HK33_RS00645 or WP_004197968.1 | -
NDPK2: Nucleoside-Diphosphate Kinase (ATP:UDP) | ATP + UDP ⇌ ADP + UTP | cytoplasm | 2.7.4.6 | 1284823.3.4853_16.peg | -
RNTR4: ribonucleoside-triphosphate reductase (UTP) | Reduced thioredoxin + UTP → dUTP + H2O + Oxidized thioredoxin | cytoplasm | 1.17.4.2 | HK33_RS26675 | -
UTPATPT: Uridine triphosphate:AMP phosphotransferase | AMP + UTP ⇌ ADP + UDP | cytoplasm | 2.7.4.10 | 1284823.3.571_17.peg | -
RNDR3: Ribonucleoside-Diphosphate Reductase (CDP) | CDP + Reduced thioredoxin → dCDP + H2O + Oxidized thioredoxin | cytoplasm | 1.17.4.1 | HK33_RS05835 or (HK33_RS17200 and HK33_RS17205 and HK33_RS17210) or HK33_RS05840 | -
DGK1: Deoxyguanylate Kinase (dGMP:ATP) | ATP + dGMP ⇌ ADP + dGDP | cytoplasm | 2.7.4.12, 2.7.4.13, 2.7.4.8 | WP_002922664.1 or HK33_RS10365 or HK33_RS24790 or HK33_RS24790 or HK33_RS10365 or WP_002922664.1 | -
ADK9: adenylate kinase (dGTP) | AMP + dGTP ⇌ ADP + dGDP | cytoplasm | - | 1284823.3.571_17.peg | -
NDPK5: Nucleoside-Diphosphate Kinase (ATP:dGDP) | ATP + dGDP ⇌ ADP + dGTP | cytoplasm | 2.7.4.6 | HK33_RS02740 or WP_004144312.1 | -
DURIK1: Deoxyuridine Kinase (ATP:Deoxyuridine) | ATP + Deoxyuridine → ADP + dUMP + H+ | cytoplasm | 2.7.1.145, 2.7.1.21 | HK33_RS14440 or WP_002910100.1 or WP_002915158.1 | -
TMDS: Thymidylate Synthase | dUMP + 5,10-Methylenetetrahydrofolate → 7,8-Dihydrofolate + dTMP | cytoplasm | 2.1.1.45 | 1284823.3.3056_20.peg | -
DTMPK: DTMP Kinase | ATP + dTMP → ADP + dTDP | cytoplasm | 2.7.4.12, 2.7.4.13, 2.7.4.9 | WP_002900674.1 or HK33_RS20720 | -
ADK10: adenylate kinase (dTTP) | AMP + dTTP ⇌ ADP + dTDP | cytoplasm | - | 1284823.3.571_17.peg | -
NDPK4: Nucleoside-Diphosphate Kinase (ATP:dTDP) | ATP + dTDP ⇌ ADP + dTTP | cytoplasm | 2.7.4.6 | HK33_RS02740 or WP_004144312.1 | -
DURIPP: Deoxyuridine Phosphorylase | Deoxyuridine + phosphate ⇌ 2-Deoxy-D-ribose 1-phosphate + uracil | cytoplasm | 2.4.2.1, 2.4.2.2, 2.4.2.3, 2.4.2.4 | HK33_RS07985 or WP_002887789.1 | -
GTPDPDP: guanosine-5-triphosphate,3-diphosphate diphosphatase | Guanosine 3-diphosphate 5-triphosphate + H2O → H+ + phosphate + Guanosine 3,5-bis(diphosphate) | cytoplasm | 3.6.1.40 | HK33_RS04915 or WP_002883220.1 | -
PPGPPDP: guanosine-3,5-bis(diphosphate) 3-diphosphatase | H2O + Guanosine 3,5-bis(diphosphate) → GDP + Diphosphate | cytoplasm | 3.1.7.2 | HK33_RS16180 or HK33_RS10375 | -
INSH: Inosine hydrolase | H2O + Inosine → Hypoxanthine + D-ribose | cytoplasm | 3.2.2.8 | HK33_RS04055 or HK33_RS08195 | -
NDPK1: Nucleoside-Diphosphate Kinase (ATP:GDP) | ATP + GDP ⇌ ADP + GTP | cytoplasm | 2.7.4.6 | HK33_RS02740 or WP_004144312.1 | -
NDPK10: Nucleoside-Diphosphate Kinase (ATP:DIDP) | ATP + dIDP ⇌ ADP + dITP(4-) | cytoplasm | 2.7.4.6 | WP_004144312.1 | -
NPPH: ATP:nucleoside-phosphate phosphotransferase | ATP + Nucleoside phosphate ⇌ ADP + Nucleoside diphosphate | cytoplasm | - | WP_002922664.1 or HK33_RS10365 or HK33_RS24790 | -
NTD6: 5-Nucleotidase (dAMP) | dAMP(2-) + H2O → 2-deoxyadenosine + phosphate | cytoplasm | 3.1.3.5, 3.1.3.89 | HK33_RS26070 or HK33_RS24080 | -
DADA: Deoxyadenosine Deaminase | 2-deoxyadenosine + H2O + H+ → Deoxyinosine + Ammonium | cytoplasm | 3.5.4.4 | WP_004151209.1 or HK33_RS03810 | -
NTD7: 5-Nucleotidase (AMP) | AMP + H2O → Adenosine + phosphate | cytoplasm | 3.1.3.5 | HK33_RS26070 or HK33_RS24080 | -
ADNK1: Adenosine Kinase | Adenosine + ATP → ADP + AMP + H+ | cytoplasm | 2.7.1.20, 2.7.1.74 | WP_002888649.1 or HK33_RS08615 | -
NTD8: 5-Nucleotidase (dGMP) | dGMP + H2O → Deoxyguanosine + phosphate | cytoplasm | 3.1.3.5, 3.1.3.89 | HK33_RS26070 or HK33_RS24080 | -
PDE4: 3, 5-Cyclic-Nucleotide Phosphodiesterase | 3,5-cyclic GMP(1-) + H2O → GMP + H+ | cytoplasm | 3.1.4.17, 3.1.4.35 | HK33_RS05140 or HK33_RS01950 | -
GK1: Guanylate Kinase (GMP:ATP) | ATP + GMP ⇌ ADP + GDP | cytoplasm | 2.7.4.8 | WP_002922664.1 or HK33_RS10365 or HK33_RS24790 or WP_002922664.1 or HK33_RS10365 or HK33_RS24790 | -
GK2: guanylate kinase (GMPdATP) | dATP + GMP ⇌ dADP + GDP | cytoplasm | 2.7.4.8 | WP_002922664.1 or HK33_RS10365 or HK33_RS24790 | -
ADK7: adenylate kinase (dATP) | AMP + dATP ⇌ ADP + dADP | cytoplasm | - | 1284823.3.571_17.peg | -
NDPK8: Nucleoside-Diphosphate Kinase (ATP:dADP) | ATP + dADP ⇌ ADP + dATP | cytoplasm | 2.7.4.6 | HK33_RS02740 or WP_004144312.1 | -
r0345: ATP:AMP Phosphotransferase Ec:2.7.4.11 | ATP + dAMP(2-) ⇌ ADP + dADP | cytoplasm | 2.7.4.11 | WP_004151218.1 or WP_002892184.1 or HK33_RS24045 | -
GMPR: GMP Reductase | GMP + 2 H+ + NADPH → IMP + NADP+ + Ammonium | cytoplasm | 1.7.1.7 | 1284823.3.3663.peg | -
ADSS: Adenylosuccinate Synthase | L-aspartate + GTP + IMP → N6-(1,2-Dicarboxyethyl)-AMP + GDP + 2 H+ + phosphate | cytoplasm | 6.3.4.4 | 1284823.3.1146.peg | -
IMPD: IMP Dehydrogenase | H2O + IMP + NAD+ → H+ + NADH + Xanthosine 5-phosphate | cytoplasm | 1.1.1.205 | 1284823.3.4840_19.peg | -
GMPS2: GMP Synthase | ATP + L-glutamine + H2O + Xanthosine 5-phosphate → AMP + L-glutamate + GMP + 2 H+ + Diphosphate | cytoplasm | 6.3.5.2 | 1284823.3.4841_17.peg | -
NTD9: 5-Nucleotidase (GMP) | GMP + H2O → Guanosine + phosphate | cytoplasm | 3.1.3.5 | HK33_RS26070 or HK33_RS24080 | -
GNNUC: Guanosine ribohydrolase | Guanosine + H2O → Guanine + D-ribose | cytoplasm | 3.2.2.1 | HK33_RS08195 or HK33_RS04055 | -
GSNK: guanosine kinase | ATP + Guanosine → ADP + GMP + H+ | cytoplasm | 2.7.1.73 | HK33_RS24055 | -
r1384: Guanosine Aminohydrolase | Guanosine + H2O + H+ ⇌ Ammonium + xanthosine | cytoplasm | 3.5.4.15 | HK33_RS01550 | -
XTSNH: Xanthosine hydrolase | H2O + xanthosine → D-ribose + Xanthine | cytoplasm | 3.2.2.8 | HK33_RS08195 or HK33_RS04055 | -
NTD10: 5-Nucleotidase (XMP) | H2O + Xanthosine 5-phosphate → phosphate + xanthosine | cytoplasm | 3.1.3.5 | HK33_RS24080 or HK33_RS26070 | -
RNDR1: Ribonucleoside-Diphosphate Reductase (ADP) | ADP + Reduced thioredoxin → dADP + H2O + Oxidized thioredoxin | cytoplasm | 1.17.4.1 | HK33_RS05835 or (HK33_RS17205 and HK33_RS17210 and HK33_RS17200) or HK33_RS05840 | -
RNDR2: Ribonucleoside-Diphosphate Reductase (GDP) | GDP + Reduced thioredoxin → dGDP + H2O + Oxidized thioredoxin | cytoplasm | 1.17.4.1 | HK33_RS05835 or (HK33_RS17205 and HK33_RS17210 and HK33_RS17200) or HK33_RS05840 | -
RNDR4: Ribonucleoside-Diphosphate Reductase (UDP) | Reduced thioredoxin + UDP → dUDP + H2O + Oxidized thioredoxin | cytoplasm | 1.17.4.1 | HK33_RS05835 or (HK33_RS17205 and HK33_RS17210 and HK33_RS17200) or HK33_RS05840 | -
RNTR1: ribonucleoside-triphosphate reductase (ATP) | ATP + Reduced thioredoxin → dATP + H2O + Oxidized thioredoxin | cytoplasm | 1.17.4.2 | HK33_RS26675 | -
RNTR2: ribonucleoside-triphosphate reductase (GTP) | GTP + Reduced thioredoxin → dGTP + H2O + Oxidized thioredoxin | cytoplasm | 1.17.4.2 | HK33_RS26675 | -
SADT: Sulfate Adenylyltransferase | ATP + H+ + sulfate → 5-adenylyl sulfate(2-) + Diphosphate | cytoplasm | 2.7.7.4 | 1284823.3.2135_9.peg or 1284823.3.2136_10.peg | -
ADSK: Adenylyl-Sulfate Kinase | 5-adenylyl sulfate(2-) + ATP → ADP + H+ + Phosphoadenosine phosphosulfate | cytoplasm | 2.7.1.25 | 1284823.3.2134.peg | -
TMDK1: Thymidine Kinase (ATP:Thymidine) | ATP + Thymidine → ADP + dTMP + H+ | cytoplasm | 2.7.1.145, 2.7.1.21 | HK33_RS14440 or WP_002910100.1 or WP_002915158.1 | -
UMPK: UMP Kinase | ATP + UMP ⇌ ADP + UDP | cytoplasm | 2.7.4.14, 2.7.4.22, 2.7.4.4 | WP_002892184.1 or HK33_RS24045 or WP_004151218.1 or HK33_RS10365 or WP_002922664.1 or HK33_RS24790 | -
CYTDK3: ITPcytidine 5-phosphotransferase | Cytidine + ITP(3-) → CMP + H+ + IDP(3-) | cytoplasm | 2.7.4.14 | WP_002898160.1 or HK33_RS05240 or WP_004197968.1 or HK33_RS00645 | -
NDPK9: Nucleoside-Diphosphate Kinase (ATP:IDP) | ATP + IDP(3-) ⇌ ADP + ITP(3-) | cytoplasm | 2.7.4.6 | HK33_RS02740 or WP_004144312.1 | -

Genes: WP_002886704.1, HK33_RS21345, WP_002912741.1, HK33_RS06270, 1284823.3.571_17.peg, HK33_RS24045, WP_002892184.1, WP_004151218.1, WP_002883383.1, HK33_RS04790, HK33_RS02020, WP_002888649.1, HK33_RS08615, HK33_RS01960, WP_002922970.1, 1284823.3.2134.peg, 1284823.3.1146.peg, WP_004148975.1, HK33_RS21540, HK33_RS08310, HK33_RS21350, HK33_RS01950, HK33_RS05140, HK33_RS16190, HK33_RS21095, WP_004144895.1, HK33_RS25560, HK33_RS06450, WP_002912442.1, HK33_RS00645, WP_004197968.1, WP_002898160.1, HK33_RS05240, WP_004151209.1, HK33_RS03810, HK33_RS06455, WP_002922664.1, HK33_RS10365, HK33_RS24790, WP_002900674.1, HK33_RS20720, HK33_RS14440, WP_002910100.1, WP_002915158.1, HK33_RS07985, WP_002887789.1, 1284823.3.3663.peg, 1284823.3.4841_17.peg, HK33_RS08195, HK33_RS04055, HK33_RS24055, HK33_RS04915, WP_002883220.1, 1284823.3.4840_19.peg, HK33_RS02740, WP_004144312.1, 1284823.3.4853_16.peg, HK33_RS24080, HK33_RS26070, HK33_RS16180, HK33_RS10375, HK33_RS05835, HK33_RS17205, HK33_RS17210, HK33_RS17200, HK33_RS05840, HK33_RS26675, 1284823.3.2135_9.peg, 1284823.3.2136_10.peg, 1284823.3.3056_20.peg, HK33_RS01550